Transport, extracellular in Clostridium clostridioforme 90A8 (part 1 of 4)
Subsystem of AGORA2 Clostridium clostridioforme 90A8, a genome-scale metabolic model of Clostridium clostridioforme 90A8, version 2.01. It holds 487 reactions and 300 genes.

1. Glucuronate transport in via proton symport (in),1-hydroxy S-ibuprofen-glucuronide (1HIBUPGLU_St2)
   1-hydroxy S-ibuprofen-glucuronide [extracellular space] + H+ [extracellular space] => 1-hydroxy S-ibuprofen-glucuronide [cytosol] + H+ [cytosol]

2. beta-glucuronidase reaction product export,1-hydroxy S-ibuprofen (1HIBUP_Ste)
   1-hydroxy S-ibuprofen [cytosol] => 1-hydroxy S-ibuprofen [extracellular space]

3. Glucuronate transport in via proton symport 1-OH-midazolam-glucuronide (1HMDGLUCt2)
   1-OH-midazolam-glucuronide [extracellular space] + H+ [extracellular space] => 1-OH-midazolam-glucuronide [cytosol] + H+ [cytosol]

4. beta-glucuronidase reaction product export 1-OH-midazolam (1OHMDZte)
   1-OH-midazolam [cytosol] => 1-OH-midazolam [extracellular space]

5. Glucuronate transport in via proton symport 2-hydroxy-atorvastatin-acyl-glucuronide (2HATVACIDGLUCt2)
   2-hydroxy-atorvastatin-acyl-glucuronide [extracellular space] + H+ [extracellular space] => 2-hydroxy-atorvastatin-acyl-glucuronide [cytosol] + H+ [cytosol]

6. beta-glucuronidase reaction product export 2-hydroxy-atorvastatin-acid / ortho-hydroxy-atorvastatin acid (2HATVACIDte)
   2-hydroxy-atorvastatin-acid / ortho-hydroxy-atorvastatin acid [cytosol] => 2-hydroxy-atorvastatin-acid / ortho-hydroxy-atorvastatin acid [extracellular space]

7. Glucuronate transport in via proton symport 2-hydroxy-atorvastatin-lactone-glucuronide (2HATVLACGLUCt2)
   2-hydroxy-atorvastatin-lactone-glucuronide [extracellular space] + H+ [extracellular space] => 2-hydroxy-atorvastatin-lactone-glucuronide [cytosol] + H+ [cytosol]

8. beta-glucuronidase reaction product export 2-hydroxy-atorvastatin-lactone / ortho-hydroxy-atorvastatin lactone (2HATVLACte)
   2-hydroxy-atorvastatin-lactone / ortho-hydroxy-atorvastatin lactone [cytosol] => 2-hydroxy-atorvastatin-lactone / ortho-hydroxy-atorvastatin lactone [extracellular space]

9. Glucuronate transport in via proton symport (in),2-hydroxy S-ibuprofen-glucuronide (2HIBUPGLU_St2)
   2-hydroxy S-ibuprofen-glucuronide [extracellular space] + H+ [extracellular space] => 2-hydroxy S-ibuprofen-glucuronide [cytosol] + H+ [cytosol]

10. beta-glucuronidase reaction product export,2-hydroxy-S-ibuprofen (2HIBUP_Ste)
   2-hydroxy-S-ibuprofen [cytosol] => 2-hydroxy-S-ibuprofen [extracellular space]

11. Glucuronate transport in via proton symport 2-Hydroxy Carbamazepine Glucuronide (2OH_CBZ_GLCt2)
   2-Hydroxy Carbamazepine Glucuronide [extracellular space] + H+ [extracellular space] => 2-Hydroxy Carbamazepine Glucuronide [cytosol] + H+ [cytosol]

12. beta-glucuronidase reaction product export 2-Hydroxycarbamazepine (2OH_CBZte)
   2-Hydroxycarbamazepine [cytosol] => 2-Hydroxycarbamazepine [extracellular space]

13. Glucuronate transport in via proton symport 2-Hydroxymetronidazole Glucuronide (2OH_MTZ_GLCt2)
   2-Hydroxymetronidazole Glucuronide [extracellular space] + H+ [extracellular space] => 2-Hydroxymetronidazole Glucuronide [cytosol] + H+ [cytosol]

14. beta-glucuronidase reaction product export 2-Hydroxymetronidazole (2OH_MTZte)
   2-Hydroxymetronidazole [cytosol] => 2-Hydroxymetronidazole [extracellular space]

15. Glucuronate transport in via proton symport (in),3-hydroxy S-ibuprofen-glucuronide (3HIBUPGLU_St2)
   3-hydroxy S-ibuprofen-glucuronide [extracellular space] + H+ [extracellular space] => 3-hydroxy S-ibuprofen-glucuronide [cytosol] + H+ [cytosol]

16. beta-glucuronidase reaction product export,3-hydroxy S-ibuprofen (3HIBUP_Ste)
   3-hydroxy S-ibuprofen [cytosol] => 3-hydroxy S-ibuprofen [extracellular space]

17. beta-glucuronidase reaction product export 3-methoxy-acetaminophen (3MEACMPte)
   3-methoxy-acetaminophen [cytosol] => 3-methoxy-acetaminophen [extracellular space]

18. Glucuronate transport in via proton symport 3-Hydroxy Carbamazepine Glucuronide (3OH_CBZ_GLCt2)
   3-Hydroxy Carbamazepine Glucuronide [extracellular space] + H+ [extracellular space] => 3-Hydroxy Carbamazepine Glucuronide [cytosol] + H+ [cytosol]

19. beta-glucuronidase reaction product export 3-Hydroxycarbamazepine (3OH_CBZte)
   3-Hydroxycarbamazepine [cytosol] => 3-Hydroxycarbamazepine [extracellular space]

20. Glucuronate transport in via proton symport 3-Hydroxydesloratadine Glucuronide (3OH_DLOR_GLCt2)
   3-Hydroxydesloratadine Glucuronide [extracellular space] + H+ [extracellular space] => 3-Hydroxydesloratadine Glucuronide [cytosol] + H+ [cytosol]

21. beta-glucuronidase reaction product export 3-Hydroxydesloratadine (3OH_DLORte)
   3-Hydroxydesloratadine [cytosol] => 3-Hydroxydesloratadine [extracellular space]

22. Glucuronate transport in via proton symport 3-Hydroxy N-Desethylamiodarone Glucuronide (3-Hydroxy_MDEA_Glc) (M15) (3OH_MDEA_GLCt2)
   3-Hydroxy N-Desethylamiodarone Glucuronide (3-Hydroxy_MDEA_Glc) (M15) [extracellular space] + H+ [extracellular space] => 3-Hydroxy N-Desethylamiodarone Glucuronide (3-Hydroxy_MDEA_Glc) (M15) [cytosol] + H+ [cytosol]

23. beta-glucuronidase reaction product export 3-Hydroxy N-Desethylamiodarone (3-Hydroxy_MDEA) (M8) (3OH_MDEAte)
   3-Hydroxy N-Desethylamiodarone (3-Hydroxy_MDEA) (M8) [cytosol] => 3-Hydroxy N-Desethylamiodarone (3-Hydroxy_MDEA) (M8) [extracellular space]

24. Glucuronate transport in via proton symport 3-Hydroxymorphinan O-Glucuronide (3OH_MXN_GLCt2)
   3-Hydroxymorphinan O-Glucuronide [extracellular space] + H+ [extracellular space] => 3-Hydroxymorphinan O-Glucuronide [cytosol] + H+ [cytosol]

25. beta-glucuronidase reaction product export 3-Hydroxymorphinan (3OH_MXNte)
   3-Hydroxymorphinan [cytosol] => 3-Hydroxymorphinan [extracellular space]

26. Glucuronate transport in via proton symport 4-Dehydroxytempol 1-O-Glucuronide (4DH_TPNO_1GLCt2)
   4-Dehydroxytempol 1-O-Glucuronide [extracellular space] + H+ [extracellular space] => 4-Dehydroxytempol 1-O-Glucuronide [cytosol] + H+ [cytosol]

27. beta-glucuronidase reaction product export 4-Dehydroxytempol (4DH_TPNOte)
   4-Dehydroxytempol [cytosol] => 4-Dehydroxytempol [extracellular space]

28. Glucuronate transport in via proton symport 4-OH-midazolam-glucuronide (4HMDGLUCt2)
   4-OH-midazolam-glucuronide [extracellular space] + H+ [extracellular space] => 4-OH-midazolam-glucuronide [cytosol] + H+ [cytosol]

29. beta-glucuronidase reaction product export 4-OH-midazolam (4OHMDZte)
   4-OH-midazolam [cytosol] => 4-OH-midazolam [extracellular space]

30. Glucuronate transport in via proton symport 4-Hydroxydiclofenac Glucuronide (4OH_DCF_GLCt2)
   4-Hydroxydiclofenac Glucuronide [extracellular space] + H+ [extracellular space] => 4-Hydroxydiclofenac Glucuronide [cytosol] + H+ [cytosol]

31. beta-glucuronidase reaction product export 4-Hydroxydiclofenac (4OH_DCFte)
   4-Hydroxydiclofenac [cytosol] => 4-Hydroxydiclofenac [extracellular space]

32. Glucuronate transport in via proton symport 4-Hydroxybenzyl Ketoprofen Glucuronide (4OH_KP_GLCt2)
   4-Hydroxybenzyl Ketoprofen Glucuronide [extracellular space] + H+ [extracellular space] => 4-Hydroxybenzyl Ketoprofen Glucuronide [cytosol] + H+ [cytosol]

33. beta-glucuronidase reaction product export 4-Hydroxybenzyl Ketoprofen (4OH_KPte)
   4-Hydroxybenzyl Ketoprofen [cytosol] => 4-Hydroxybenzyl Ketoprofen [extracellular space]

34. Glucuronate transport in via proton symport 4-Hydroxy Levamisole Glucuronide (4OH_LEVOLE_GLCt2)
   4-Hydroxy Levamisole Glucuronide [extracellular space] + H+ [extracellular space] => 4-Hydroxy Levamisole Glucuronide [cytosol] + H+ [cytosol]

35. beta-glucuronidase reaction product export 4-Hydroxy Levamisole (M1) (4OH_LEVOLEte)
   4-Hydroxy Levamisole (M1) [cytosol] => 4-Hydroxy Levamisole (M1) [extracellular space]

36. Glucuronate transport in via proton symport 4-Hydroxymethamphetamine Glucuronide (4OH_METH_GLCt2)
   4-Hydroxymethamphetamine Glucuronide [extracellular space] + H+ [extracellular space] => 4-Hydroxymethamphetamine Glucuronide [cytosol] + H+ [cytosol]

37. beta-glucuronidase reaction product export 4-Hydroxymethamphetamine (4OH_METHte)
   4-Hydroxymethamphetamine [cytosol] => 4-Hydroxymethamphetamine [extracellular space]

38. Glucuronate transport in via proton symport 4-Hydroxypropranolol Glucuronide (4OH_PROPL_GLCt2)
   4-Hydroxypropranolol Glucuronide [extracellular space] + H+ [extracellular space] => 4-Hydroxypropranolol Glucuronide [cytosol] + H+ [cytosol]

39. beta-glucuronidase reaction product export 4-Hydroxypropanolol (4OH_PROPLte)
   4-Hydroxypropanolol [cytosol] => 4-Hydroxypropanolol [extracellular space]

40. Glucuronate transport in via proton symport 4-Hydroxy Triazolam Glucuronide (4OH_TRZ_GLCt2)
   4-Hydroxy Triazolam Glucuronide [extracellular space] + H+ [extracellular space] => 4-Hydroxy Triazolam Glucuronide [cytosol] + H+ [cytosol]

41. beta-glucuronidase reaction product export 4-Hydroxytriazolam (4OH_TRZte)
   4-Hydroxytriazolam [cytosol] => 4-Hydroxytriazolam [extracellular space]

42. Glucuronate transport in via proton symport 4-Hydroxyvoriconazole Glucuronide (4OH_VCZ_GLCt2)
   4-Hydroxyvoriconazole Glucuronide [extracellular space] + H+ [extracellular space] => 4-Hydroxyvoriconazole Glucuronide [cytosol] + H+ [cytosol]

43. beta-glucuronidase reaction product export 4-Hydroxyvoriconazole (4OH_VCZte)
   4-Hydroxyvoriconazole [cytosol] => 4-Hydroxyvoriconazole [extracellular space]

44. Glucuronate transport in via proton symport 5-hydroxy-fluvastatin-glucuronide (5OHFVSGLUt2)
   5-hydroxy-fluvastatin-glucuronide [extracellular space] + H+ [extracellular space] => 5-hydroxy-fluvastatin-glucuronide [cytosol] + H+ [cytosol]

45. beta-glucuronidase reaction product export 5-hydroxy-fluvastatin (5OHFVSte)
   5-hydroxy-fluvastatin [cytosol] => 5-hydroxy-fluvastatin [extracellular space]

46. Glucuronate transport in via proton symport 5-Hydroxy-Sulfapyridine-O-Glucuronide (5OH_SULFP_GLCt2)
   5-Hydroxy-Sulfapyridine-O-Glucuronide [extracellular space] + H+ [extracellular space] => 5-Hydroxy-Sulfapyridine-O-Glucuronide [cytosol] + H+ [cytosol]

47. beta-glucuronidase reaction product export 5-Hydroxy-Sulfapyridine (5OH_SULFPte)
   5-Hydroxy-Sulfapyridine [cytosol] => 5-Hydroxy-Sulfapyridine [extracellular space]

48. Glucuronate transport in via proton symport 6-beta-OH-gliclazide-glucuronide (6BHGLZGLCt2)
   6-beta-OH-gliclazide-glucuronide [extracellular space] + H+ [extracellular space] => 6-beta-OH-gliclazide-glucuronide [cytosol] + H+ [cytosol]

49. beta-glucuronidase reaction product export 6-beta-OH-gliclazide (6BHGLZte)
   6-beta-OH-gliclazide [cytosol] => 6-beta-OH-gliclazide [extracellular space]

50. Glucuronate transport in via proton symport 6-hydroxy-fluvastatin-glucuronide (6OHFVSGLUt2)
   6-hydroxy-fluvastatin-glucuronide [extracellular space] + H+ [extracellular space] => 6-hydroxy-fluvastatin-glucuronide [cytosol] + H+ [cytosol]

51. beta-glucuronidase reaction product export 6-hydroxy-fluvastatin (6OHFVSte)
   6-hydroxy-fluvastatin [cytosol] => 6-hydroxy-fluvastatin [extracellular space]

52. Glucuronate transport in via proton symport (in),7-beta-OH-gliclazide-glucuronide (7BHGLZGLCt2)
   7-beta-OH-gliclazide-glucuronide [extracellular space] + H+ [extracellular space] => 7-beta-OH-gliclazide-glucuronide [cytosol] + H+ [cytosol]

53. beta-glucuronidase reaction product export,7-beta-OH-gliclazide (7BHGLZte)
   7-beta-OH-gliclazide [cytosol] => 7-beta-OH-gliclazide [extracellular space]

54. Glucuronate transport in via proton symport 7-hydroxy-Efavirenz Glucuronide (7OH_EFV_GLCt2)
   7-hydroxy-Efavirenz Glucuronide [extracellular space] + H+ [extracellular space] => 7-hydroxy-Efavirenz Glucuronide [cytosol] + H+ [cytosol]

55. beta-glucuronidase reaction product export 7-hydroxy-Efavirenz (7OH_EFVte)
   7-hydroxy-Efavirenz [cytosol] => 7-hydroxy-Efavirenz [extracellular space]

56. Glucuronate transport in via proton symport 8 14-Dihydroxyefavirenz Glucuronide (814DIOH_EFV_GLCt2)
   8,14-Dihydroxyefavirenz Glucuronide [extracellular space] + H+ [extracellular space] => 8,14-Dihydroxyefavirenz Glucuronide [cytosol] + H+ [cytosol]

57. beta-glucuronidase reaction product export 8 14-Dihydroxyefavirenz (814DIOH_EFVte)
   8,14-Dihydroxyefavirenz [cytosol] => 8,14-Dihydroxyefavirenz [extracellular space]

58. Glucuronate transport in via proton symport 8-hydroxy-Efavirenz Glucuronide (8OH_EFV_GLCt2)
   8-hydroxy-Efavirenz Glucuronide [extracellular space] + H+ [extracellular space] => 8-hydroxy-Efavirenz Glucuronide [cytosol] + H+ [cytosol]

59. beta-glucuronidase reaction product export 8-hydroxy-Efavirenz (8OH_EFVte)
   8-hydroxy-Efavirenz [cytosol] => 8-hydroxy-Efavirenz [extracellular space]

60. Acetaldehyde Reversible Transport (ACALDt)
   Acetaldehyde [extracellular space] <=> Acetaldehyde [cytosol]

61. N-Acetyl-D-glucosamine transport via PEP:Pyr PTS (ACGApts), EC 2.7.1.69
   N-acetyl-D-glucosamine [extracellular space] + Phosphoenolpyruvate [cytosol] => N-acetyl-D-glucosamine 6-phosphate(2-) [cytosol] + Pyruvate [cytosol]
   Genes: unknown gene and HMPREF1090_RS25545 and HMPREF1090_RS25570 and HMPREF1090_RS25570

62. Glucuronate transport in via proton symport Acetaminophen glucuronide (ACMPGLUt2)
   Acetaminophen glucuronide [extracellular space] + H+ [extracellular space] => Acetaminophen glucuronide [cytosol] + H+ [cytosol]

63. Glucuronate transport in via proton symport Acetaminophen Glucuronide (ACMP_GLCt2)
   Acetaminophen Glucuronide [extracellular space] + H+ [extracellular space] => Acetaminophen Glucuronide [cytosol] + H+ [cytosol]

64. beta-glucuronidase reaction product export Acetaminophen (ACMPte)
   acetaminophen/ paracetamol [cytosol] => acetaminophen/ paracetamol [extracellular space]

65. Glucuronate transport in via proton symport Acetyl 4-Aminobenzoylglycine Glucuronide (AC_AMN_B_GLY_GLCt2)
   Acetyl 4-Aminobenzoylglycine Glucuronide [extracellular space] + H+ [extracellular space] => Acetyl 4-Aminobenzoylglycine Glucuronide [cytosol] + H+ [cytosol]

66. beta-glucuronidase reaction product export Acetyl 4-Aminobenzoylglycine (AC_AMN_B_GLYte)
   Acetyl 4-Aminobenzoylglycine [cytosol] => Acetyl 4-Aminobenzoylglycine [extracellular space]

67. acetate transporter (ACtr)
   Acetate [extracellular space] <=> Acetate [cytosol]

68. Adenosylcobalamin transport via ABC system (ADOCBLabc)
   Adenosylcobalamin [extracellular space] + ATP [cytosol] + H2O [cytosol] => Adenosylcobalamin [cytosol] + ADP [cytosol] + H+ [cytosol] + phosphate [cytosol]
   Genes: 999408.3.1467_55.peg or 999408.3.1468_56.peg or 999408.3.1469_54.peg or 999408.3.2442_55.peg

69. L-alanyl-L-aspartate transport via ABC system (ALAASPabc)
   L-alanyl-L-aspartate [extracellular space] + ATP [cytosol] + H2O [cytosol] => ADP [cytosol] + L-alanyl-L-aspartate [cytosol] + H+ [cytosol] + phosphate [cytosol]
   Genes: (HMPREF1090_RS29280 or HMPREF1090_RS01020 or HMPREF1090_RS27520 or HMPREF1090_RS27430 or HMPREF1090_RS00960 or HMPREF1090_RS29180) or (HMPREF1090_RS00950 or HMPREF1090_RS27440) or (HMPREF1090_RS00955 or HMPREF1090_RS27515 or HMPREF1090_RS29175 or HMPREF1090_RS29275 or HMPREF1090_RS27425 or HMPREF1090_RS01015) or (HMPREF1090_RS16645 or HMPREF1090_RS01000) or (HMPREF1090_RS12680 or HMPREF1090_RS00965 or HMPREF1090_RS29285 or HMPREF1090_RS27525 or HMPREF1090_RS29160 or HMPREF1090_RS08505 or HMPREF1090_RS27420)

70. L-alanyl-L-glutamine transport via ABC system (ALAGLNabc)
   L-alanyl-L-glutamine [extracellular space] + ATP [cytosol] + H2O [cytosol] => ADP [cytosol] + L-alanyl-L-glutamine [cytosol] + H+ [cytosol] + phosphate [cytosol]
   Genes: (HMPREF1090_RS29280 or HMPREF1090_RS27520 or HMPREF1090_RS01020 or HMPREF1090_RS27430 or HMPREF1090_RS29180 or HMPREF1090_RS00960) or (HMPREF1090_RS27440 or HMPREF1090_RS00950) or (HMPREF1090_RS00955 or HMPREF1090_RS29175 or HMPREF1090_RS27515 or HMPREF1090_RS29275 or HMPREF1090_RS27425 or HMPREF1090_RS01015) or (HMPREF1090_RS16645 or HMPREF1090_RS01000) or (HMPREF1090_RS08505 or HMPREF1090_RS27420 or HMPREF1090_RS00965 or HMPREF1090_RS12680 or HMPREF1090_RS27525 or HMPREF1090_RS29285 or HMPREF1090_RS29160)

71. L-alanyl-L-glutamate transport via ABC system (ALAGLUabc)
   L-alanyl-L-glutamate [extracellular space] + ATP [cytosol] + H2O [cytosol] => ADP [cytosol] + L-alanyl-L-glutamate [cytosol] + H+ [cytosol] + phosphate [cytosol]
   Genes: (HMPREF1090_RS29180 or HMPREF1090_RS00960 or HMPREF1090_RS27430 or HMPREF1090_RS29280 or HMPREF1090_RS01020 or HMPREF1090_RS27520) or (HMPREF1090_RS27440 or HMPREF1090_RS00950) or (HMPREF1090_RS00955 or HMPREF1090_RS27515 or HMPREF1090_RS29175 or HMPREF1090_RS29275 or HMPREF1090_RS01015 or HMPREF1090_RS27425) or (HMPREF1090_RS01000 or HMPREF1090_RS16645) or (HMPREF1090_RS29285 or HMPREF1090_RS29160 or HMPREF1090_RS27525 or HMPREF1090_RS12680 or HMPREF1090_RS00965 or HMPREF1090_RS27420 or HMPREF1090_RS08505)

72. L-alanylglycine transport via ABC system (ALAGLYabc)
   L-alanylglycine [extracellular space] + ATP [cytosol] + H2O [cytosol] => ADP [cytosol] + L-alanylglycine [cytosol] + H+ [cytosol] + phosphate [cytosol]
   Genes: (HMPREF1090_RS27520 or HMPREF1090_RS29280 or HMPREF1090_RS01020 or HMPREF1090_RS29180 or HMPREF1090_RS00960 or HMPREF1090_RS27430) or (HMPREF1090_RS27440 or HMPREF1090_RS00950) or (HMPREF1090_RS29175 or HMPREF1090_RS27515 or HMPREF1090_RS27425 or HMPREF1090_RS29275 or HMPREF1090_RS01015 or HMPREF1090_RS00955) or (HMPREF1090_RS01000 or HMPREF1090_RS16645) or (HMPREF1090_RS27420 or HMPREF1090_RS08505 or HMPREF1090_RS00965 or HMPREF1090_RS12680 or HMPREF1090_RS29160 or HMPREF1090_RS29285 or HMPREF1090_RS27525)

73. L-alanyl-L-histidine transport via ABC system (ALAHISabc)
   L-alanyl-L-histidine [extracellular space] + ATP [cytosol] + H2O [cytosol] => ADP [cytosol] + L-alanyl-L-histidine [cytosol] + H+ [cytosol] + phosphate [cytosol]
   Genes: (HMPREF1090_RS29280 or HMPREF1090_RS01020 or HMPREF1090_RS27520 or HMPREF1090_RS29180 or HMPREF1090_RS00960 or HMPREF1090_RS27430) or (HMPREF1090_RS00950 or HMPREF1090_RS27440) or (HMPREF1090_RS00955 or HMPREF1090_RS27515 or HMPREF1090_RS29175 or HMPREF1090_RS01015 or HMPREF1090_RS29275 or HMPREF1090_RS27425) or (HMPREF1090_RS16645 or HMPREF1090_RS01000) or (HMPREF1090_RS08505 or HMPREF1090_RS27420 or HMPREF1090_RS29285 or HMPREF1090_RS29160 or HMPREF1090_RS27525 or HMPREF1090_RS00965 or HMPREF1090_RS12680)

74. L-alanyl-L-leucine transport via ABC system (ALALEUabc)
   L-alanyl-L-leucine [extracellular space] + ATP [cytosol] + H2O [cytosol] => ADP [cytosol] + L-alanyl-L-leucine [cytosol] + H+ [cytosol] + phosphate [cytosol]
   Genes: (HMPREF1090_RS27520 or HMPREF1090_RS29280 or HMPREF1090_RS01020 or HMPREF1090_RS00960 or HMPREF1090_RS29180 or HMPREF1090_RS27430) or (HMPREF1090_RS00950 or HMPREF1090_RS27440) or (HMPREF1090_RS29275 or HMPREF1090_RS01015 or HMPREF1090_RS27425 or HMPREF1090_RS29175 or HMPREF1090_RS27515 or HMPREF1090_RS00955) or (HMPREF1090_RS01000 or HMPREF1090_RS16645) or (HMPREF1090_RS12680 or HMPREF1090_RS00965 or HMPREF1090_RS27525 or HMPREF1090_RS29285 or HMPREF1090_RS29160 or HMPREF1090_RS27420 or HMPREF1090_RS08505)

75. L-alanyl-L-threonine transport via ABC system (ALATHRabc)
   L-alanyl-L-threonine [extracellular space] + ATP [cytosol] + H2O [cytosol] => ADP [cytosol] + L-alanyl-L-threonine [cytosol] + H+ [cytosol] + phosphate [cytosol]
   Genes: (HMPREF1090_RS29180 or HMPREF1090_RS00960 or HMPREF1090_RS27430 or HMPREF1090_RS29280 or HMPREF1090_RS01020 or HMPREF1090_RS27520) or (HMPREF1090_RS27440 or HMPREF1090_RS00950) or (HMPREF1090_RS00955 or HMPREF1090_RS27425 or HMPREF1090_RS29275 or HMPREF1090_RS01015 or HMPREF1090_RS29175 or HMPREF1090_RS27515) or (HMPREF1090_RS01000 or HMPREF1090_RS16645) or (HMPREF1090_RS27420 or HMPREF1090_RS08505 or HMPREF1090_RS00965 or HMPREF1090_RS12680 or HMPREF1090_RS29160 or HMPREF1090_RS29285 or HMPREF1090_RS27525)

76. Allatoin transport in via proton symport (ALLTNt2r)
   Allantoin [extracellular space] + H+ [extracellular space] <=> Allantoin [cytosol] + H+ [cytosol]
   Genes: HMPREF1090_RS28930

77. Glucuronate transport in via proton symport 4-Hydroxyalprazolam Glucuronide (ALPZ_4OH_GLCt2)
   4-Hydroxyalprazolam Glucuronide [extracellular space] + H+ [extracellular space] => 4-Hydroxyalprazolam Glucuronide [cytosol] + H+ [cytosol]

78. beta-glucuronidase reaction product export 4-Hydroxyalprazolam (ALPZ_4OHte)
   4-Hydroxyalprazolam [cytosol] => 4-Hydroxyalprazolam [extracellular space]

79. Glucuronate transport in via proton symport Alpha-Hydroxyalprazolam Glucuronide (ALPZ_AOH_GLCt2)
   Alpha-Hydroxyalprazolam Glucuronide [extracellular space] + H+ [extracellular space] => Alpha-Hydroxyalprazolam Glucuronide [cytosol] + H+ [cytosol]

80. beta-glucuronidase reaction product export Alpha-Hydroxyalprazolam (ALPZ_AOHte)
   Alpha-Hydroxyalprazolam [cytosol] => Alpha-Hydroxyalprazolam [extracellular space]

81. Glucuronate transport in via proton symport Desmethylalfentanil Glucuronide (AM14 Glucuronide) (AM14_GLCt2)
   Desmethylalfentanil Glucuronide (AM14 Glucuronide) [extracellular space] + H+ [extracellular space] => Desmethylalfentanil Glucuronide (AM14 Glucuronide) [cytosol] + H+ [cytosol]

82. beta-glucuronidase reaction product export Desmethylalfentanil (AM14) (AM14te)
   Desmethylalfentanil (AM14) [cytosol] => Desmethylalfentanil (AM14) [extracellular space]

83. beta-glucuronidase reaction product export AM1c (cyclosporine) (AM1CCSte)
   AM1c (cyclosporine) [cytosol] => AM1c (cyclosporine) [extracellular space]

84. Glucuronate transport in via proton symport AM1c-glucuronide (cyclosporine) (AM1CGLCt2)
   AM1c-glucuronide (cyclosporine) [extracellular space] + H+ [extracellular space] => AM1c-glucuronide (cyclosporine) [cytosol] + H+ [cytosol]

85. Glucuronate transport in via proton symport N-(4-Hydroxyphenyl)Propanamide Glucuronide (AM5 Glucuronide) (AM5_GLCt2)
   N-(4-Hydroxyphenyl)Propanamide Glucuronide (AM5 Glucuronide) [extracellular space] + H+ [extracellular space] => N-(4-Hydroxyphenyl)Propanamide Glucuronide (AM5 Glucuronide) [cytosol] + H+ [cytosol]

86. beta-glucuronidase reaction product export N-(4-Hydroxyphenyl)Propanamide (AM5) (AM5te)
   N-(4-Hydroxyphenyl)Propanamide (AM5) [cytosol] => N-(4-Hydroxyphenyl)Propanamide (AM5) [extracellular space]

87. Glucuronate transport in via proton symport Desmethylnoralfentanil Glucuronide (AM6 Glucuronide) (AM6_GLCt2)
   Desmethylnoralfentanil Glucuronide (AM6 Glucuronide) [extracellular space] + H+ [extracellular space] => Desmethylnoralfentanil Glucuronide (AM6 Glucuronide) [cytosol] + H+ [cytosol]

88. beta-glucuronidase reaction product export Desmethylnoralfentanil (AM6) (AM6te)
   Desmethylnoralfentanil (AM6) [cytosol] => Desmethylnoralfentanil (AM6) [extracellular space]

89. Glucuronate transport in via proton symport Carboxylamiodarone Glucuronide (M19) (AMIO_C_GLCt2)
   Carboxylamiodarone Glucuronide (M19) [extracellular space] + H+ [extracellular space] => Carboxylamiodarone Glucuronide (M19) [cytosol] + H+ [cytosol]

90. beta-glucuronidase reaction product export Carboxylamiodarone (M12) (AMIO_Cte)
   Carboxylamiodarone (M12) [cytosol] => Carboxylamiodarone (M12) [extracellular space]

91. Glucuronate transport in via proton symport Amiodarone Glucuronide (M16) (AMIO_GLCt2)
   Amiodarone Glucuronide (M16) [extracellular space] + H+ [extracellular space] => Amiodarone Glucuronide (M16) [cytosol] + H+ [cytosol]

92. beta-glucuronidase reaction product export Amiodarone (AMIOte)
   Amiodarone [cytosol] => Amiodarone [extracellular space]

93. Glucuronate transport in via proton symport Amantadine M6 Glucuronide (AMNTD_M6_GLCt2)
   Amantadine M6 Glucuronide [extracellular space] + H+ [extracellular space] => Amantadine M6 Glucuronide [cytosol] + H+ [cytosol]

94. beta-glucuronidase reaction product export Oxidation Product Of M3 M6 (AMNTD_M6te)
   Oxidation Product Of M3 M6 [cytosol] => Oxidation Product Of M3 M6 [extracellular space]

95. Glucuronate transport in via proton symport 4-Aminobenzoylglycine Glucuronide (AMN_B_GLY_GLCt2)
   4-Aminobenzoylglycine Glucuronide [extracellular space] + H+ [extracellular space] => 4-Aminobenzoylglycine Glucuronide [cytosol] + H+ [cytosol]

96. beta-glucuronidase reaction product export 4-Aminobenzoylglycine (AMN_B_GLYte)
   4-Aminobenzoylglycine [cytosol] => 4-Aminobenzoylglycine [extracellular space]

97. arbutin transport via PEP:Pyr PTS (ARBTpts)
   Arbutin [extracellular space] + Phosphoenolpyruvate [cytosol] => Arbutin 6-phosphate [cytosol] + Pyruvate [cytosol]
   Genes: (HMPREF1090_RS08750 or HMPREF1090_RS16530 or HMPREF1090_RS25560) and (HMPREF1090_RS25560 or HMPREF1090_RS16530 or HMPREF1090_RS08750) and unknown gene and HMPREF1090_RS25545 and (HMPREF1090_RS16530 or HMPREF1090_RS08750 or HMPREF1090_RS25560)

98. L-arabinose transport via ABC system (ARBabc), EC 3.6.3.17
   L-arabinose [extracellular space] + ATP [cytosol] + H2O [cytosol] => ADP [cytosol] + L-arabinose [cytosol] + H+ [cytosol] + phosphate [cytosol]
   Genes: ((HMPREF1090_RS00580 or HMPREF1090_RS14265 or HMPREF1090_RS01550 or HMPREF1090_RS17830) and HMPREF1090_RS17825 and HMPREF1090_RS01545) or (HMPREF1090_RS06725 or HMPREF1090_RS26615) or (HMPREF1090_RS07400 or HMPREF1090_RS03555) or (HMPREF1090_RS03560 or HMPREF1090_RS07405) or (HMPREF1090_RS07410 or HMPREF1090_RS03565)

99. arsenobetaine transport in via proton symport (ARSENBt2)
   Arsenobetaine [extracellular space] + H+ [extracellular space] <=> Arsenobetaine [cytosol] + H+ [cytosol]
   Genes: HMPREF1090_RS28065 or HMPREF1090_RS07655

100. beta-glucuronidase reaction product export atorvastatin-acid (ATVACIDte)
   atorvastatin-acid [cytosol] => atorvastatin-acid [extracellular space]

101. Glucuronate transport in via proton symport atorvastatin-acyl-glucuronide / G2 (ATVACYLGLUCt2)
   atorvastatin-acyl-glucuronide / G2 [extracellular space] + H+ [extracellular space] => atorvastatin-acyl-glucuronide / G2 [cytosol] + H+ [cytosol]

102. Glucuronate transport in via proton symport atorvastatin-ether-glucuronide -G1 (ATVETHGLUCt2)
   atorvastatin-ether-glucuronide -G1 [extracellular space] + H+ [extracellular space] => atorvastatin-ether-glucuronide -G1 [cytosol] + H+ [cytosol]

103. Glucuronate transport in via proton symport atorvastatin-lactone-ether-glucuronide / G3 (ATVLACGLUCt2)
   atorvastatin-lactone-ether-glucuronide / G3 [extracellular space] + H+ [extracellular space] => atorvastatin-lactone-ether-glucuronide / G3 [cytosol] + H+ [cytosol]

104. beta-glucuronidase reaction product export atorvastatin-lactone (ATVLACte)
   atorvastatin-lactone [cytosol] => atorvastatin-lactone [extracellular space]

105. Glucuronate transport in via proton symport Bis-(P-Hydroxy-Phenyl)-Pyridyl-2-Methane Glucuronide (BHPM_GLCt2)
   Bis-(P-Hydroxy-Phenyl)-Pyridyl-2-Methane Glucuronide [extracellular space] + H+ [extracellular space] => Bis-(P-Hydroxy-Phenyl)-Pyridyl-2-Methane Glucuronide [cytosol] + H+ [cytosol]

106. beta-glucuronidase reaction product export (Bis-(P-Hydroxyphenyl)-Pyridyl-2-Methane (BHPMte)
   (Bis-(P-Hydroxyphenyl)-Pyridyl-2-Methane [cytosol] => (Bis-(P-Hydroxyphenyl)-Pyridyl-2-Methane [extracellular space]

107. beta-glucuronidase reaction product export BILR 355 (BILR_355te)
   BILR 355 [cytosol] => BILR 355 [extracellular space]

108. Glucuronate transport in via proton symport BILR M10 (BILR_M10t2)
   BILR M10 [extracellular space] + H+ [extracellular space] => BILR M10 [cytosol] + H+ [cytosol]

109. Glucuronate transport in via proton symport BILR M12 (BILR_M12t2)
   BILR M12 [extracellular space] + H+ [extracellular space] => BILR M12 [cytosol] + H+ [cytosol]

110. beta-glucuronidase reaction product export BILR M14 (BILR_M14te)
   BILR M14 [cytosol] => BILR M14 [extracellular space]

111. Glucuronate transport in via proton symport BILR M15 (BILR_M15t2)
   BILR M15 [extracellular space] + H+ [extracellular space] => BILR M15 [cytosol] + H+ [cytosol]

112. Glucuronate transport in via proton symport BILR M16 (BILR_M16t2)
   BILR M16 [extracellular space] + H+ [extracellular space] => BILR M16 [cytosol] + H+ [cytosol]

113. beta-glucuronidase reaction product export BILR M7 (BILR_M7te)
   BILR M7 [cytosol] => BILR M7 [extracellular space]

114. Glucuronate transport in via proton symport Bosentan Glucuronide (BSN_GLCt2)
   Bosentan Glucuronide [extracellular space] + H+ [extracellular space] => Bosentan Glucuronide [cytosol] + H+ [cytosol]

115. beta-glucuronidase reaction product export Bosentan (BSNte)
   Bosentan [cytosol] => Bosentan [extracellular space]

116. Biotin transport via ABC system (BTNabc)
   ATP [cytosol] + Biotin [extracellular space] + H2O [cytosol] => ADP [cytosol] + Biotin [cytosol] + H+ [cytosol] + phosphate [cytosol]
   Genes: 999408.3.3354_16.peg or 999408.3.4108_16.peg

117. butanesulfonate transport via ABC system (BUTSO3abc)
   ATP [cytosol] + butanesulfonate [extracellular space] + H2O [cytosol] => ADP [cytosol] + butanesulfonate [cytosol] + H+ [cytosol] + phosphate [cytosol]
   Genes: HMPREF1090_RS16660 and HMPREF1090_RS23440 and HMPREF1090_RS23445

118. Glucuronate transport in via proton symport Benzoic Acid Glucuronide (BZ_GLCt2)
   Benzoic Acid Glucuronide [extracellular space] + H+ [extracellular space] => Benzoic Acid Glucuronide [cytosol] + H+ [cytosol]

119. beta-glucuronidase reaction product export Benzoate (BZte)
   benzoate [cytosol] => benzoate [extracellular space]

120. Glucuronate transport in via proton symport (in),S-carboxy ibuprofen glucuronide (CARIBUPGLU_St2)
   S-carboxy ibuprofen glucuronide [extracellular space] + H+ [extracellular space] => S-carboxy ibuprofen glucuronide [cytosol] + H+ [cytosol]

121. beta-glucuronidase reaction product export,S-carboxy ibuprofen (CARIBUP_Ste)
   S-carboxy ibuprofen [cytosol] => S-carboxy ibuprofen [extracellular space]